One subsystem of AGORA2 Acinetobacter baumannii NIPH 1669, a genome-scale metabolic model of Acinetobacter baumannii NIPH 1669, version 2.01: 3 reactions and 2 genes.

1. Dimethylallyltranstransferase, EC 2.5.1.1
   Dimethylallyl diphosphate + Isopentenyl diphosphate => Geranyl diphosphate + Diphosphate  (cytosol)
   Genes: unknown genes and F983_RS07745 and unknown gene
   Rhea 22411; KEGG R01658; MetaNetX MNXR97512

2. Geranyltranstransferase, EC 2.5.1.10
   Geranyl diphosphate + Isopentenyl diphosphate => Farnesyl diphosphate + Diphosphate  (cytosol)
   Genes: unknown genes and F983_RS07745 and unknown gene
   Rhea 19364; KEGG R02003; MetaNetX MNXR99634

3. Farnesyltranstransferase (Trans, Trans, Cis-Geranylgeranyl Diphosphate-Generating), EC 2.5.1.-
   Farnesyl diphosphate + Isopentenyl diphosphate => Diphosphate + trans,trans,cis-Geranylgeranyl diphosphate  (cytosol)
   Genes: F983_RS11510
   MetaNetX MNXR99666

Genes: F983_RS07745, F983_RS11510

Subsystem: Cholesterol metabolism